Model Exported from COBRA Toolbox (turnbaughlab/2022_Elenta_metabolicReconstructions): Pyrimidine catabolism
Organism: an organism or community that the file does not name
11 reactions and 12 genes.

- dUTP + Water → dUMP + proton + Diphosphate in the cytoplasm. DUTP Diphosphatase (EC 3.6.1.-, 3.6.1.23, 3.6.1.9), encoded by Eggerthella_lenta_ATCC25559.CDS.209 or Eggerthella_lenta_ATCC25559.CDS.209_CDS or Eggerthella_lenta_ATCC25559.CDS.636 or Eggerthella_lenta_ATCC25559.CDS.636_CDS.
- dUMP + Water → Deoxyuridine + hydrogenphosphate in the cytoplasm. 5-Nucleotidase (dUMP) (EC 3.1.3.5, 3.1.3.89), encoded by Eggerthella_lenta_ATCC25559.CDS.1857_CDS or Eggerthella_lenta_ATCC25559.CDS.1857.
- Water + UMP → hydrogenphosphate + Uridine in the cytoplasm. 5-Nucleotidase (UMP) (EC 3.1.3.5), encoded by Eggerthella_lenta_ATCC25559.CDS.1857_CDS or Eggerthella_lenta_ATCC25559.CDS.1857.
- dCMP + Water → Deoxycytidine + hydrogenphosphate in the cytoplasm. 5-Nucleotidase (dCMP) (EC 3.1.3.5, 3.1.3.89), encoded by Eggerthella_lenta_ATCC25559.CDS.1857 or Eggerthella_lenta_ATCC25559.CDS.1857_CDS.
- Deoxycytidine + Water + proton → Deoxyuridine + Ammonium in the cytoplasm. Deoxycytidine Deaminase (EC 3.5.4.5), encoded by Eggerthella_lenta_ATCC25559.CDS.2233 or Eggerthella_lenta_ATCC25559.CDS.2233_CDS.
- CMP + Water → Cytidine + hydrogenphosphate in the cytoplasm. 5-Nucleotidase (CMP) (EC 3.1.3.5, 3.1.3.91), encoded by Eggerthella_lenta_ATCC25559.CDS.1857_CDS or Eggerthella_lenta_ATCC25559.CDS.1857.
- Cytidine + Water + proton → Ammonium + Uridine in the cytoplasm. Cytidine Deaminase (EC 3.5.4.5), encoded by Eggerthella_lenta_ATCC25559.CDS.2233_CDS or Eggerthella_lenta_ATCC25559.CDS.2233.
- dTMP + Water → hydrogenphosphate + Thymidine in the cytoplasm. 5-Nucleotidase (dTMP) (EC 3.1.3.35, 3.1.3.5, 3.1.3.89), encoded by Eggerthella_lenta_ATCC25559.CDS.1857_CDS or Eggerthella_lenta_ATCC25559.CDS.1857.
- 5,6-dihydrouracil + Nicotinamide adenine dinucleotide → proton + Nicotinamide adenine dinucleotide - reduced + uracil in the cytoplasm. 5, 6-Dihydrouracil:NAD+ Oxidoreductase, encoded by Eggerthella_lenta_ATCC25559.CDS.371_CDS or Eggerthella_lenta_ATCC25559.CDS.371.
- proton + Nicotinamide adenine dinucleotide - reduced + Thymine → 5,6-dihydrothymine + Nicotinamide adenine dinucleotide in the cytoplasm. 5, 6-Dihydrothymine:NAD+ Oxidoreductase (EC 1.3.1.1), encoded by Eggerthella_lenta_ATCC25559.CDS.371 or Eggerthella_lenta_ATCC25559.CDS.371_CDS.
- (S)-dihydroorotate + Nicotinamide adenine dinucleotide ⇌ proton + Nicotinamide adenine dinucleotide - reduced + Orotate in the cytoplasm. NAD dependent dihydoorotic acid dehydrogenase, encoded by 479437.5.1718_11.peg or 479437.5.1719_10.peg.